Glycolysis / Gluconeogenesis in Lacticaseibacillus rhamnosus
Subsystem of Lactobacillus rhamnosus strain 390_LRHA (Tjmoutinho/Lactobacillus), a genome-scale metabolic model of Lacticaseibacillus rhamnosus. It holds 23 reactions and 31 genes.
The model file names no subsystems; reactions are grouped by the subsystem or pathway that their identifiers have in BiGG, VMH, KEGG or MetaCyc, so a group may be only a fragment of its pathway.

1. ATP:oxaloacetate carboxy-lyase (transphosphorylating;phosphoenolpyruvate-forming) (rxn00247_c), EC 4.1.1.49
   ATP + Oxaloacetate -> ADP + CO2 + Phosphoenolpyruvate  (cytosol)
   Genes: 47715__SBML_DOTjSBML_DOT__peg_._162

2. ITP:oxaloacetate carboxy-lyase (adding ITP; phosphoenolpyruvate-forming) (rxn00519_c), EC 4.1.1.32
   Oxaloacetate + ITP <-> CO2 + Phosphoenolpyruvate + IDP  (cytosol)
   Genes: 47715__SBML_DOTjSBML_DOT__peg_._222

3. ATP:pyruvate 2-O-phosphotransferase (rxn00148_c), EC 2.7.1.40
   ATP + Pyruvate <-> ADP + Phosphoenolpyruvate + H+  (cytosol)
   Genes: 47715__SBML_DOTjSBML_DOT__peg_._466

4. 2-phospho-D-glycerate hydro-lyase (phosphoenolpyruvate-forming) (rxn00459_c), EC 4.2.1.11
   2-Phospho-D-glycerate <-> H2O + Phosphoenolpyruvate  (cytosol)
   Genes: 47715__SBML_DOTjSBML_DOT__peg_._1721

5. Salicin 6-phosphate glucohydrolase (rxn03482_c), EC 3.2.1.86
   H2O + Salicin-6P -> beta-D-Glucose 6-phosphate + Saligenin  (cytosol)
   Genes: (47715__SBML_DOTjSBML_DOT__peg_._2110 or 47715__SBML_DOTjSBML_DOT__peg_._2966 or 47715__SBML_DOTjSBML_DOT__peg_._497 or 47715__SBML_DOTjSBML_DOT__peg_._690) or (47715__SBML_DOTjSBML_DOT__peg_._2110 or 47715__SBML_DOTjSBML_DOT__peg_._2966 or 47715__SBML_DOTjSBML_DOT__peg_._497 or 47715__SBML_DOTjSBML_DOT__peg_._690)

6. beta-D-Glucose 6-phosphate ketol-isomerase (rxn02380_c), EC 5.3.1.9
   beta-D-Glucose 6-phosphate <-> D-fructose-6-phosphate  (cytosol)
   Genes: 47715__SBML_DOTjSBML_DOT__peg_._2525

7. ATP:beta-D-glucose 6-phosphotransferase (rxn01169_c), EC 2.7.1.1, 2.7.1.2
   ATP + beta-D-Glucose <-> ADP + H+ + beta-D-Glucose 6-phosphate  (cytosol)
   Genes: 47715__SBML_DOTjSBML_DOT__peg_._971

8. alpha-D-Glucose 6-phosphate ketol-isomerase (rxn01977_c), EC 5.1.3.15, 5.3.1.9
   D-glucose-6-phosphate <-> beta-D-Glucose 6-phosphate  (cytosol)
   Genes: 47715__SBML_DOTjSBML_DOT__peg_._2525

9. D-Glyceraldehyde-3-phosphate:NAD+ oxidoreductase(phosphorylating) (rxn00781_c), EC 1.2.1.12, 1.2.1.59
   NAD + Phosphate + Glyceraldehyde3-phosphate <-> NADH + H+ + 1,3-Bisphospho-D-glycerate  (cytosol)
   Genes: 47715__SBML_DOTjSBML_DOT__peg_._1718

10. ATP:3-phospho-D-glycerate 1-phosphotransferase (rxn01100_c), EC 2.7.2.3
   ATP + 3-Phosphoglycerate <-> ADP + 1,3-Bisphospho-D-glycerate  (cytosol)
   Genes: 47715__SBML_DOTjSBML_DOT__peg_._1719

11. 3-phospho-D-glycerate 1,2-phosphomutase (rxn01216_c), EC 5.4.2.1, 5.4.2.4
   H+ + 1,3-Bisphospho-D-glycerate <-> DPG  (cytosol)
   Genes: 47715__SBML_DOTjSBML_DOT__peg_._2054

12. GTP:oxaloacetate carboxy-lyase (adding GTP;phosphoenolpyruvate-forming) (rxn00305_c), EC 4.1.1.32
   Oxaloacetate + GTP -> CO2 + GDP + Phosphoenolpyruvate  (cytosol)
   Genes: 47715__SBML_DOTjSBML_DOT__peg_._222

13. (S)-Lactate:NAD+ oxidoreductase (rxn00499_c), EC 1.1.1.27
   NAD + L-Lactate <-> NADH + Pyruvate + H+  (cytosol)
   Genes: (47715__SBML_DOTjSBML_DOT__peg_._1079 or 47715__SBML_DOTjSBML_DOT__peg_._1580 or 47715__SBML_DOTjSBML_DOT__peg_._1648 or 47715__SBML_DOTjSBML_DOT__peg_._2742) or (47715__SBML_DOTjSBML_DOT__peg_._1079 or 47715__SBML_DOTjSBML_DOT__peg_._1580 or 47715__SBML_DOTjSBML_DOT__peg_._1648 or 47715__SBML_DOTjSBML_DOT__peg_._2742)

14. pyruvate:thiamin diphosphate acetaldehydetransferase (decarboxylating) (rxn00011_c), EC 1.2.4.1, 2.2.1.6, 4.1.1.1
   Pyruvate + TPP + H+ -> CO2 + 2-Hydroxyethyl-ThPP  (cytosol)
   Genes: 47715__SBML_DOTjSBML_DOT__peg_._827 or (47715__SBML_DOTjSBML_DOT__peg_._2214 and 47715__SBML_DOTjSBML_DOT__peg_._2215)

15. 2-(alpha-Hydroxyethyl)thiamine diphosphate:lipoamide (rxn02342_c), EC 1.2.4.1
   Lipoamide + 2-Hydroxyethyl-ThPP <-> TPP + S-Acetyldihydrolipoamide  (cytosol)
   Genes: 47715__SBML_DOTjSBML_DOT__peg_._2214 and 47715__SBML_DOTjSBML_DOT__peg_._2215

16. acetyl-CoA:enzyme N6-(dihydrolipoyl)lysine S-acetyltransferase (rxn01871_c), EC 2.3.1.12
   Acetyl-CoA + Dihydrolipoamide <-> CoA + S-Acetyldihydrolipoamide  (cytosol)
   Genes: 47715__SBML_DOTjSBML_DOT__peg_._2216

17. D-glyceraldehyde-3-phosphate aldose-ketose-isomerase (rxn00747_c), EC 5.3.1.1
   Glyceraldehyde3-phosphate <-> Glycerone-phosphate  (cytosol)
   Genes: 47715__SBML_DOTjSBML_DOT__peg_._1945 or 47715__SBML_DOTjSBML_DOT__peg_._1720

18. D-Glucose-1-phosphate:D-glucose-1-phosphate 6-phosphotransferase (rxn00705_c), EC 2.7.1.41
   2 H+ + 2 Glucose-1-phosphate <-> D-Glucose + alpha-D-glucose-1,6-biphosphate  (cytosol)
   Genes: 47715__SBML_DOTjSBML_DOT__peg_._2837

19. D-glucose 1-epimerase (rxn01171_c), EC 5.1.3.3
   D-Glucose <-> beta-D-Glucose  (cytosol)
   Genes: 47715__SBML_DOTjSBML_DOT__peg_._1260 or 47715__SBML_DOTjSBML_DOT__peg_._1637

20. Arbutin 6-phosphate glucohydrolase (rxn03481_c), EC 3.2.1.86
   H2O + Arbutin-6P -> Quinol + beta-D-Glucose 6-phosphate  (cytosol)
   Genes: (47715__SBML_DOTjSBML_DOT__peg_._2110 or 47715__SBML_DOTjSBML_DOT__peg_._2966 or 47715__SBML_DOTjSBML_DOT__peg_._497 or 47715__SBML_DOTjSBML_DOT__peg_._690) or (47715__SBML_DOTjSBML_DOT__peg_._2110 or 47715__SBML_DOTjSBML_DOT__peg_._2966 or 47715__SBML_DOTjSBML_DOT__peg_._497 or 47715__SBML_DOTjSBML_DOT__peg_._690)

21. 2-Phospho-D-glycerate 2,3-phosphomutase (rxn01106_c), EC 5.4.2.1, 5.4.2.11, 5.4.2.12
   2-Phospho-D-glycerate <-> 3-Phosphoglycerate  (cytosol)
   Genes: 47715__SBML_DOTjSBML_DOT__peg_._2016 or 47715__SBML_DOTjSBML_DOT__peg_._551

22. Ethanol:NAD+ oxidoreductase (rxn00543_c), EC 1.1.1.1, 1.1.1.71
   NAD + Ethanol <-> NADH + H+ + Acetaldehyde  (cytosol)
   Genes: (47715__SBML_DOTjSBML_DOT__peg_._1226 or 47715__SBML_DOTjSBML_DOT__peg_._3021) or (47715__SBML_DOTjSBML_DOT__peg_._1226 or 47715__SBML_DOTjSBML_DOT__peg_._3021)

23. alpha-D-Glucose 1-phosphate 1,6-phosphomutase (rxn00704_c), EC 5.4.2.2, 5.4.2.5
   Glucose-1-phosphate <-> D-glucose-6-phosphate  (cytosol)
   Genes: 47715__SBML_DOTjSBML_DOT__peg_._1731

Genes: 47715__SBML_DOTjSBML_DOT__peg_._162, 47715__SBML_DOTjSBML_DOT__peg_._2214, 47715__SBML_DOTjSBML_DOT__peg_._2215, 47715__SBML_DOTjSBML_DOT__peg_._222, 47715__SBML_DOTjSBML_DOT__peg_._466, 47715__SBML_DOTjSBML_DOT__peg_._2110, 47715__SBML_DOTjSBML_DOT__peg_._2966, 47715__SBML_DOTjSBML_DOT__peg_._497, 47715__SBML_DOTjSBML_DOT__peg_._690, 47715__SBML_DOTjSBML_DOT__peg_._1718, 47715__SBML_DOTjSBML_DOT__peg_._2525, 47715__SBML_DOTjSBML_DOT__peg_._1079, 47715__SBML_DOTjSBML_DOT__peg_._1580, 47715__SBML_DOTjSBML_DOT__peg_._1648, 47715__SBML_DOTjSBML_DOT__peg_._2742, 47715__SBML_DOTjSBML_DOT__peg_._1945, 47715__SBML_DOTjSBML_DOT__peg_._1720, 47715__SBML_DOTjSBML_DOT__peg_._2216, 47715__SBML_DOTjSBML_DOT__peg_._971, 47715__SBML_DOTjSBML_DOT__peg_._2837, 47715__SBML_DOTjSBML_DOT__peg_._1719, 47715__SBML_DOTjSBML_DOT__peg_._2016, 47715__SBML_DOTjSBML_DOT__peg_._551, 47715__SBML_DOTjSBML_DOT__peg_._1226, 47715__SBML_DOTjSBML_DOT__peg_._3021, 47715__SBML_DOTjSBML_DOT__peg_._827, 47715__SBML_DOTjSBML_DOT__peg_._1721, 47715__SBML_DOTjSBML_DOT__peg_._2054, 47715__SBML_DOTjSBML_DOT__peg_._1731, 47715__SBML_DOTjSBML_DOT__peg_._1260, 47715__SBML_DOTjSBML_DOT__peg_._1637